# Cardiolipin Biosynthesis CL(22:6(4Z,7Z,10Z,13Z,16Z,19Z)/20:2(11Z,14Z)/22:5(7Z,10Z,13Z,16Z,19Z)/16:1(9Z)) (SMP0331747)

Organism: Mus musculus
Category: Metabolite Pathway / Metabolic

## Summary
Cardiolipin (CL) is an important component of the inner mitochondrial membrane where it constitutes about 20% of the total lipid composition. It is essential for the optimal function of numerous enzymes that are involved in mitochondrial energy metabolism (Wikipedia). Cardiolipin biosynthesis occurs mainly in the mitochondria, but there also exists an alternative synthesis route for CDP-diacylglycerol that takes place in the endoplasmic reticulum. This second route may supplement this pathway. All membrane-localized enzymes are coloured dark green in the image. First, dihydroxyacetone phosphate (or glycerone phosphate) from glycolysis is used by the cytosolic enzyme glycerol-3-phosphate dehydrogenase [NAD(+)] to synthesize sn-glycerol 3-phosphate. Second, the mitochondrial outer membrane enzyme glycerol-3-phosphate acyltransferase esterifies an acyl-group to the sn-1 position of sn-glycerol 3-phosphate to form 1-acyl-sn-glycerol 3-phosphate (lysophosphatidic acid or LPA). Third, the enzyme 1-acyl-sn-glycerol-3-phosphate acyltransferase converts LPA into phosphatidic acid (PA or 1,2-diacyl-sn-glycerol 3-phosphate) by esterifying an acyl-group to the sn-2 position of the glycerol backbone. PA is then transferred to the inner mitochondrial membrane to continue cardiolipin synthesis. Fourth, magnesium-dependent phosphatidate cytidylyltransferase catalyzes the conversion of PA into CDP-diacylglycerol. Fifth, CDP-diacylglycerol--glycerol-3-phosphate 3-phosphatidyltransferase synthesizes phosphatidylglycerophosphate (PGP). Sixth, phosphatidylglycerophosphatase and protein-tyrosine phosphatase dephosphorylates PGP to form phosphatidylglycerol (PG). Last, cardiolipin synthase catalyzes the synthesis of cardiolipin by transferring a phosphatidyl group from a second CDP-diacylglycerol to PG. It requires a divalent metal cation cofactor.

## References
PMID 3027100, PMID 3755721, PMID 3015943, PMID 1721057, PMID 16682971, PMID 16141072